AGORA2 Lactobacillus plantarum subsp plantarum ST III: Selenoamino acid metabolism
Organism: Lactobacillus plantarum subsp plantarum ST III
4 reactions and 7 genes.
Reactions are grouped by the subsystem they have in other AGORA2 strains.

- H2O + selenomethionine ⇌ 2-Oxobutanoate + Methaneselenol + Ammonium in the cytoplasm. Cystathionine Gamma-Lyase (EC 4.4.1.1), encoded by 889932.4.213.peg. KEGG R04770.
- H2O + Se-Adenosylselenohomocysteine → Adenosine + Selenohomocysteine in the cytoplasm. Se-Adenosylselenohomocysteine Hydrolase (EC 3.3.1.1), encoded by C7M33_RS02085 or LPST_RS06655. MetaNetX MNXR4794.
- Selenohomocysteine + L-serine → H2O + Selenocystathionine in the cytoplasm. Selanocystathionine Beta-Synthase (EC 4.2.1.22), encoded by LPST_RS01050 or WP_003641836.1. MetaNetX MNXR4803.
- Selenophosphate + L-Seryl-tRNA(Sec) → H+ + phosphate + L-Selenocysteinyl-tRNA(Sec) in the cytoplasm. selenocysteine synthase (EC 2.9.1.1), encoded by LPST_RS03085 or C7M33_RS09525.